Tetracycline biosynthesis in Shigella boydii serotype 4 (strain Sb227)
Subsystem of Path2Models BMID000000141390, a genome-scale metabolic model of Shigella boydii serotype 4 (strain Sb227). It holds 1 reaction and 4 genes.
The model assigns no subsystems; reactions are grouped by the KEGG pathway of their KEGG reaction, so a group may be only a fragment of its pathway. Arrows are two-way because the pipeline did not curate directions.

- H(+) + malonyl-CoA(5-) + ADP + phosphate <=> acetyl-CoA(4-) + ATP + bicarbonate in the intracellular. Acetyl-CoA:carbon-dioxide ligase (ADP-forming) (EC 6.4.1.2), encoded by SBO_0173 or SBO_2353 or SBO_3132 or SBO_3133.